A KEGG organism pathway
Organism: Taylorella equigenitalis MCE9 (Prokaryotes > Bacteria > Betaproteobacteria > Taylorella)
Derived from the reference map by orthology, which does not show that the pathway is active here.
Only part of this genome's gene assignments is listed here.

Reaction sequence 1
Step 1: Acetyl-[acyl-carrier protein] + Malonyl-[acyl-carrier protein] => Acetoacetyl-[acp]. Acetyl-[acyl-carrier protein] + Malonyl-[acyl-carrier protein] <=> Acetoacetyl-[acp] + CO2 + Acyl-carrier protein (R04355, EC 2.3.1.179). Catalysed by 3-oxoacyl-[acyl-carrier-protein] synthase II: TEQUI_1101.
Step 2: Acetoacetyl-[acp] <=> (3R)-3-Hydroxybutanoyl-[acyl-carrier protein]. (3R)-3-Hydroxybutanoyl-[acyl-carrier protein] + NADP+ <=> Acetoacetyl-[acp] + NADPH + H+ (R04533, EC 1.1.1.100). Catalysed by 3-oxoacyl-[acyl-carrier protein] reductase: TEQUI_1099.
Step 3: (3R)-3-Hydroxybutanoyl-[acyl-carrier protein] <=> But-2-enoyl-[acyl-carrier protein]. (3R)-3-Hydroxybutanoyl-[acyl-carrier protein] <=> But-2-enoyl-[acyl-carrier protein] + H2O (R04428, EC 4.2.1.59). Catalysed by 3-hydroxyacyl-[acyl-carrier-protein] dehydratase: TEQUI_1411.
Step 4: But-2-enoyl-[acyl-carrier protein] <=> Butyryl-[acp]. Butyryl-[acp] + NAD+ <=> But-2-enoyl-[acyl-carrier protein] + NADH + H+ (R04429, EC 1.3.1.9). Catalysed by enoyl-[acyl-carrier protein] reductase I: TEQUI_0916. Alternatively: Butyryl-[acp] + NADP+ <=> But-2-enoyl-[acyl-carrier protein] + NADPH + H+ (R04430, EC 1.3.1.10). Catalysed by enoyl-[acyl-carrier protein] reductase I: TEQUI_0916.
Step 5: Butyryl-[acp] + Malonyl-[acyl-carrier protein] => 3-Oxohexanoyl-[acp]. Butyryl-[acp] + Malonyl-[acyl-carrier protein] <=> 3-Oxohexanoyl-[acp] + CO2 + Acyl-carrier protein (R04952, EC 2.3.1.179). Catalysed by 3-oxoacyl-[acyl-carrier-protein] synthase II: TEQUI_1101.
Step 6: 3-Oxohexanoyl-[acp] <=> (3R)-3-Hydroxyhexanoyl-[acyl-carrier protein]. (3R)-3-Hydroxyhexanoyl-[acyl-carrier protein] + NADP+ <=> 3-Oxohexanoyl-[acp] + NADPH + H+ (R04953, EC 1.1.1.100). Catalysed by 3-oxoacyl-[acyl-carrier protein] reductase: TEQUI_1099.
Step 7: (3R)-3-Hydroxyhexanoyl-[acyl-carrier protein] <=> trans-Hex-2-enoyl-[acp]. (3R)-3-Hydroxyhexanoyl-[acyl-carrier protein] <=> trans-Hex-2-enoyl-[acp] + H2O (R04954, EC 4.2.1.59). Catalysed by 3-hydroxyacyl-[acyl-carrier-protein] dehydratase: TEQUI_1411.
Step 8: trans-Hex-2-enoyl-[acp] <=> Hexanoyl-[acp]. Hexanoyl-[acp] + NAD+ <=> trans-Hex-2-enoyl-[acp] + NADH + H+ (R04955, EC 1.3.1.9). Catalysed by enoyl-[acyl-carrier protein] reductase I: TEQUI_0916. Alternatively: Hexanoyl-[acp] + NADP+ <=> trans-Hex-2-enoyl-[acp] + NADPH + H+ (R04956, EC 1.3.1.10). Catalysed by enoyl-[acyl-carrier protein] reductase I: TEQUI_0916.
Step 9: Hexanoyl-[acp] + Malonyl-[acyl-carrier protein] => 3-Oxooctanoyl-[acp]. Hexanoyl-[acp] + Malonyl-[acyl-carrier protein] <=> 3-Oxooctanoyl-[acp] + CO2 + Acyl-carrier protein (R04957, EC 2.3.1.179). Catalysed by 3-oxoacyl-[acyl-carrier-protein] synthase II: TEQUI_1101.
Step 10: 3-Oxooctanoyl-[acp] <=> (3R)-3-Hydroxyoctanoyl-[acyl-carrier protein]. (3R)-3-Hydroxyoctanoyl-[acyl-carrier protein] + NADP+ <=> 3-Oxooctanoyl-[acp] + NADPH + H+ (R04536, EC 1.1.1.100). Catalysed by 3-oxoacyl-[acyl-carrier protein] reductase: TEQUI_1099.
Step 11: (3R)-3-Hydroxyoctanoyl-[acyl-carrier protein] <=> trans-Oct-2-enoyl-[acp]. (3R)-3-Hydroxyoctanoyl-[acyl-carrier protein] <=> trans-Oct-2-enoyl-[acp] + H2O (R04537, EC 4.2.1.59). Catalysed by 3-hydroxyacyl-[acyl-carrier-protein] dehydratase: TEQUI_1411.
Step 12: trans-Oct-2-enoyl-[acp] <=> Octanoyl-[acp]. Octanoyl-[acp] + NAD+ <=> trans-Oct-2-enoyl-[acp] + NADH + H+ (R04958, EC 1.3.1.9). Catalysed by enoyl-[acyl-carrier protein] reductase I: TEQUI_0916. Alternatively: Octanoyl-[acp] + NADP+ <=> trans-Oct-2-enoyl-[acp] + NADPH + H+ (R04959, EC 1.3.1.10). Catalysed by enoyl-[acyl-carrier protein] reductase I: TEQUI_0916.
Step 13: Octanoyl-[acp] + Malonyl-[acyl-carrier protein] => 3-Oxodecanoyl-[acp]. Octanoyl-[acp] + Malonyl-[acyl-carrier protein] <=> 3-Oxodecanoyl-[acp] + CO2 + Acyl-carrier protein (R04960, EC 2.3.1.179). Catalysed by 3-oxoacyl-[acyl-carrier-protein] synthase II: TEQUI_1101.
Step 14: 3-Oxodecanoyl-[acp] <=> (3R)-3-Hydroxydecanoyl-[acyl-carrier protein]. (3R)-3-Hydroxydecanoyl-[acyl-carrier protein] + NADP+ <=> 3-Oxodecanoyl-[acp] + NADPH (R04534, EC 1.1.1.100). Catalysed by 3-oxoacyl-[acyl-carrier protein] reductase: TEQUI_1099.
Step 15: (3R)-3-Hydroxydecanoyl-[acyl-carrier protein] <=> trans-Dec-2-enoyl-[acp]. (3R)-3-Hydroxydecanoyl-[acyl-carrier protein] <=> trans-Dec-2-enoyl-[acp] + H2O (R04535, EC 4.2.1.59). Catalysed by 3-hydroxyacyl-[acyl-carrier-protein] dehydratase: TEQUI_1411.
Step 16: trans-Dec-2-enoyl-[acp] <=> Decanoyl-[acp]. Decanoyl-[acp] + NAD+ <=> trans-Dec-2-enoyl-[acp] + NADH + H+ (R04961, EC 1.3.1.9). Catalysed by enoyl-[acyl-carrier protein] reductase I: TEQUI_0916. Alternatively: Decanoyl-[acp] + NADP+ <=> trans-Dec-2-enoyl-[acp] + NADPH + H+ (R04962, EC 1.3.1.10). Catalysed by enoyl-[acyl-carrier protein] reductase I: TEQUI_0916.
Step 17: Decanoyl-[acp] + Malonyl-[acyl-carrier protein] => 3-Oxododecanoyl-[acp]. Decanoyl-[acp] + Malonyl-[acyl-carrier protein] <=> 3-Oxododecanoyl-[acp] + CO2 + Acyl-carrier protein (R04963, EC 2.3.1.179). Catalysed by 3-oxoacyl-[acyl-carrier-protein] synthase II: TEQUI_1101.
Step 18: 3-Oxododecanoyl-[acp] <=> (3R)-3-Hydroxydodecanoyl-[acyl-carrier protein]. (3R)-3-Hydroxydodecanoyl-[acyl-carrier protein] + NADP+ <=> 3-Oxododecanoyl-[acp] + NADPH + H+ (R04964, EC 1.1.1.100). Catalysed by 3-oxoacyl-[acyl-carrier protein] reductase: TEQUI_1099.
Step 19: (3R)-3-Hydroxydodecanoyl-[acyl-carrier protein] <=> trans-Dodec-2-enoyl-[acp]. (3R)-3-Hydroxydodecanoyl-[acyl-carrier protein] <=> trans-Dodec-2-enoyl-[acp] + H2O (R04965, EC 4.2.1.59). Catalysed by 3-hydroxyacyl-[acyl-carrier-protein] dehydratase: TEQUI_1411.
Step 20: trans-Dodec-2-enoyl-[acp] <=> Dodecanoyl-[acyl-carrier protein]. Dodecanoyl-[acyl-carrier protein] + NAD+ <=> trans-Dodec-2-enoyl-[acp] + NADH + H+ (R04724, EC 1.3.1.9). Catalysed by enoyl-[acyl-carrier protein] reductase I: TEQUI_0916. Alternatively: Dodecanoyl-[acyl-carrier protein] + NADP+ <=> trans-Dodec-2-enoyl-[acp] + NADPH + H+ (R04725, EC 1.3.1.10). Catalysed by enoyl-[acyl-carrier protein] reductase I: TEQUI_0916.
Step 21: Dodecanoyl-[acyl-carrier protein] + Malonyl-[acyl-carrier protein] => 3-Oxotetradecanoyl-[acp]. Dodecanoyl-[acyl-carrier protein] + Malonyl-[acyl-carrier protein] <=> 3-Oxotetradecanoyl-[acp] + CO2 + Acyl-carrier protein (R04726, EC 2.3.1.179). Catalysed by 3-oxoacyl-[acyl-carrier-protein] synthase II: TEQUI_1101.
Step 22: 3-Oxotetradecanoyl-[acp] <=> (3R)-3-Hydroxytetradecanoyl-[acyl-carrier protein]. (3R)-3-Hydroxytetradecanoyl-[acyl-carrier protein] + NADP+ <=> 3-Oxotetradecanoyl-[acp] + NADPH + H+ (R04566, EC 1.1.1.100). Catalysed by 3-oxoacyl-[acyl-carrier protein] reductase: TEQUI_1099.
Step 23: (3R)-3-Hydroxytetradecanoyl-[acyl-carrier protein] <=> trans-Tetradec-2-enoyl-[acp]. (3R)-3-Hydroxytetradecanoyl-[acyl-carrier protein] <=> trans-Tetradec-2-enoyl-[acp] + H2O (R04568, EC 4.2.1.59). Catalysed by 3-hydroxyacyl-[acyl-carrier-protein] dehydratase: TEQUI_1411.
Step 24: trans-Tetradec-2-enoyl-[acp] <=> Tetradecanoyl-[acp]. Tetradecanoyl-[acp] + NAD+ <=> trans-Tetradec-2-enoyl-[acp] + NADH + H+ (R04966, EC 1.3.1.9). Catalysed by enoyl-[acyl-carrier protein] reductase I: TEQUI_0916. Alternatively: Tetradecanoyl-[acp] + NADP+ <=> trans-Tetradec-2-enoyl-[acp] + NADPH + H+ (R04967, EC 1.3.1.10). Catalysed by enoyl-[acyl-carrier protein] reductase I: TEQUI_0916.
Step 25: Tetradecanoyl-[acp] + Malonyl-[acyl-carrier protein] => 3-Oxohexadecanoyl-[acp]. Tetradecanoyl-[acp] + Malonyl-[acyl-carrier protein] <=> 3-Oxohexadecanoyl-[acp] + CO2 + Acyl-carrier protein (R04968, EC 2.3.1.179). Catalysed by 3-oxoacyl-[acyl-carrier-protein] synthase II: TEQUI_1101.
Step 26: 3-Oxohexadecanoyl-[acp] <=> (3R)-3-Hydroxypalmitoyl-[acyl-carrier protein]. (3R)-3-Hydroxypalmitoyl-[acyl-carrier protein] + NADP+ <=> 3-Oxohexadecanoyl-[acp] + NADPH + H+ (R04543, EC 1.1.1.100). Catalysed by 3-oxoacyl-[acyl-carrier protein] reductase: TEQUI_1099.
Step 27: (3R)-3-Hydroxypalmitoyl-[acyl-carrier protein] <=> trans-Hexadec-2-enoyl-[acp]. (3R)-3-Hydroxypalmitoyl-[acyl-carrier protein] <=> trans-Hexadec-2-enoyl-[acp] + H2O (R04544, EC 4.2.1.59). Catalysed by 3-hydroxyacyl-[acyl-carrier-protein] dehydratase: TEQUI_1411.
Step 28: trans-Hexadec-2-enoyl-[acp] <=> Hexadecanoyl-[acp]. Hexadecanoyl-[acp] + NAD+ <=> trans-Hexadec-2-enoyl-[acp] + NADH + H+ (R04969, EC 1.3.1.9). Catalysed by enoyl-[acyl-carrier protein] reductase I: TEQUI_0916. Alternatively: Hexadecanoyl-[acp] + NADP+ <=> trans-Hexadec-2-enoyl-[acp] + NADPH + H+ (R04970, EC 1.3.1.10). Catalysed by enoyl-[acyl-carrier protein] reductase I: TEQUI_0916.

Reaction sequence 2 (genes listed for only part of it)
Step 1: Acetyl-CoA <=> Malonyl-CoA. ATP + Acetyl-CoA + HCO3- <=> ADP + Orthophosphate + Malonyl-CoA (R00742, EC 6.4.1.2). Catalysed by acetyl-CoA carboxylase, biotin carboxylase subunit: TEQUI_0408; acetyl-CoA carboxylase carboxyl transferase subunit alpha: TEQUI_1199; acetyl-CoA carboxylase carboxyl transferase subunit beta: TEQUI_1087.
Step 2: Malonyl-CoA => Malonyl-[acyl-carrier protein]. Malonyl-CoA + Acyl-carrier protein <=> CoA + Malonyl-[acyl-carrier protein] (R01626, EC 2.3.1.39). Catalysed by [acyl-carrier-protein] S-malonyltransferase: TEQUI_1098.
Step 3: From the substrate of step 1: Acetyl-CoA => Acetyl-[acyl-carrier protein]. Reaction R01624.
Step 4: Acetyl-[acyl-carrier protein] + Malonyl-[acyl-carrier protein] => Acetoacetyl-[acp]. Reaction R04355 (TEQUI_1101), as in step 1 of reaction sequence 1.
- Alternative to steps 3-4: Acetyl-CoA + Malonyl-[acyl-carrier protein] => Acetoacetyl-[acp]. Acetyl-CoA + Malonyl-[acyl-carrier protein] <=> Acetoacetyl-[acp] + CoA + CO2 (R10707, EC 2.3.1.180). Catalysed by 3-oxoacyl-[acyl-carrier-protein] synthase III: TEQUI_1097.

Further reactions
- Acyl-[acyl-carrier protein] + Malonyl-[acyl-carrier protein] => 3-Oxoacyl-[acyl-carrier protein]. Acyl-[acyl-carrier protein] + Malonyl-[acyl-carrier protein] <=> 3-Oxoacyl-[acyl-carrier protein] + CO2 + Acyl-carrier protein (R02768, EC 2.3.1.179). Catalysed by 3-oxoacyl-[acyl-carrier-protein] synthase II: TEQUI_1101.
- 3-Oxoacyl-[acyl-carrier protein] <=> (3R)-3-Hydroxyacyl-[acyl-carrier protein]. (3R)-3-Hydroxyacyl-[acyl-carrier protein] + NADP+ <=> 3-Oxoacyl-[acyl-carrier protein] + NADPH + H+ (R02767, EC 1.1.1.100). Catalysed by 3-oxoacyl-[acyl-carrier protein] reductase: TEQUI_1099.
- (3R)-3-Hydroxyacyl-[acyl-carrier protein] <=> trans-2,3-Dehydroacyl-[acyl-carrier protein]. (3R)-3-Hydroxyacyl-[acyl-carrier protein] <=> trans-2,3-Dehydroacyl-[acyl-carrier protein] + H2O (R10208, EC 4.2.1.59). Catalysed by 3-hydroxyacyl-[acyl-carrier-protein] dehydratase: TEQUI_1411.
- trans-2,3-Dehydroacyl-[acyl-carrier protein] <=> Acyl-[acyl-carrier protein]. Acyl-[acyl-carrier protein] + NAD+ <=> trans-2,3-Dehydroacyl-[acyl-carrier protein] + NADH + H+ (R01403, EC 1.3.1.9). Catalysed by enoyl-[acyl-carrier protein] reductase I: TEQUI_0916.
- trans-2,3-Dehydroacyl-[acyl-carrier protein] <=> Acyl-[acyl-carrier protein]. Acyl-[acyl-carrier protein] + NADP+ <=> trans-2,3-Dehydroacyl-[acyl-carrier protein] + NADPH + H+ (R01404, EC 1.3.1.10). Catalysed by enoyl-[acyl-carrier protein] reductase I: TEQUI_0916.
- Hexadecanoyl-[acp] + Malonyl-[acyl-carrier protein] => 3-Oxostearoyl-[acp]. Hexadecanoyl-[acp] + Malonyl-[acyl-carrier protein] <=> 3-Oxostearoyl-[acp] + Acyl-carrier protein + CO2 (R07762, EC 2.3.1.179). Catalysed by 3-oxoacyl-[acyl-carrier-protein] synthase II: TEQUI_1101.
- 3-Oxostearoyl-[acp] <=> (3R)-3-Hydroxyoctadecanoyl-[acyl-carrier protein]. 3-Oxostearoyl-[acp] + NADPH + H+ <=> (3R)-3-Hydroxyoctadecanoyl-[acyl-carrier protein] + NADP+ (R07763, EC 1.1.1.100). Catalysed by 3-oxoacyl-[acyl-carrier protein] reductase: TEQUI_1099.
- (3R)-3-Hydroxyoctadecanoyl-[acyl-carrier protein] <=> (2E)-Octadecenoyl-[acp]. (3R)-3-Hydroxyoctadecanoyl-[acyl-carrier protein] <=> (2E)-Octadecenoyl-[acp] + H2O (R07764, EC 2.3.1.-, 4.2.1.-). Catalysed by 3-hydroxyacyl-[acyl-carrier-protein] dehydratase: TEQUI_1411.
- (2E)-Octadecenoyl-[acp] <=> Octadecanoyl-[acyl-carrier protein]. (2E)-Octadecenoyl-[acp] + NADH + H+ <=> Octadecanoyl-[acyl-carrier protein] + NAD+ (R07765, EC 1.3.1.9). Catalysed by enoyl-[acyl-carrier protein] reductase I: TEQUI_0916.

The pathway described above: Fatty acid biosynthesis - Taylorella equigenitalis MCE9
KEGG pathway teq00061
Class: Metabolism > Lipid metabolism

Modules complete in this genome
- Fatty acid biosynthesis, elongation (M00083)
